# Cardiolipin Biosynthesis CL(i-13:0/16:0/a-17:0/23:0) (SMP0235518)

Organism: Homo sapiens
Category: Metabolite Pathway / Metabolic

## Description
Cardiolipin (CL) is an important component of the inner mitochondrial membrane where it constitutes about 20% of the total lipid composition. It is essential for the optimal function of numerous enzymes that are involved in mitochondrial energy metabolism (Wikipedia). Cardiolipin biosynthesis occurs mainly in the mitochondria, but there also exists an alternative synthesis route for CDP-diacylglycerol that takes place in the endoplasmic reticulum. This second route may supplement this pathway. All membrane-localized enzymes are coloured dark green in the image. First, dihydroxyacetone phosphate (or glycerone phosphate) from glycolysis is used by the cytosolic enzyme glycerol-3-phosphate dehydrogenase [NAD(+)] to synthesize sn-glycerol 3-phosphate. Second, the mitochondrial outer membrane enzyme glycerol-3-phosphate acyltransferase esterifies an acyl-group to the sn-1 position of sn-glycerol 3-phosphate to form 1-acyl-sn-glycerol 3-phosphate (lysophosphatidic acid or LPA). Third, the enzyme 1-acyl-sn-glycerol-3-phosphate acyltransferase converts LPA into phosphatidic acid (PA or 1,2-diacyl-sn-glycerol 3-phosphate) by esterifying an acyl-group to the sn-2 position of the glycerol backbone. PA is then transferred to the inner mitochondrial membrane to continue cardiolipin synthesis. Fourth, magnesium-dependent phosphatidate cytidylyltransferase catalyzes the conversion of PA into CDP-diacylglycerol. Fifth, CDP-diacylglycerol--glycerol-3-phosphate 3-phosphatidyltransferase synthesizes phosphatidylglycerophosphate (PGP). Sixth, phosphatidylglycerophosphatase and protein-tyrosine phosphatase dephosphorylates PGP to form phosphatidylglycerol (PG). Last, cardiolipin synthase catalyzes the synthesis of cardiolipin by transferring a phosphatidyl group from a second CDP-diacylglycerol to PG. It requires a divalent metal cation cofactor.

## Reactions among these elements
1. Dihydroxyacetone phosphate + NADH => Glycerol 3-phosphate + NAD; catalyst: Glycerol-3-phosphate dehydrogenase [NAD(+)], cytoplasmic (GPD1)
2. Isotridecanoyl-CoA + Glycerol 3-phosphate => Coenzyme A + LysoPA(i-13:0/0:0); catalyst: Glycerol-3-phosphate acyltransferase (GPAM)

## Proteins
Glycerol-3-phosphate dehydrogenase [NAD(+)], cytoplasmic (GPD1, P21695); 1-Acyl-sn-glycerol-3-phosphate acyltransferase epsilon (AGPAT5, Q9NUQ2); Phosphatidate cytidylyltransferase 2 (CDS2, O95674); CDP-diacylglycerol--glycerol-3-phosphate 3-phosphatidyltransferase, mitochondrial (PGS1, Q32NB8); Phosphatidylglycerophosphatase and protein-tyrosine phosphatase 1 (PTPMT1, Q8WUK0); Cardiolipin synthase (CRLS1, Q9UJA2); Glycerol-3-phosphate acyltransferase

## Genes in the diagram
GPAM

## Metabolites
Coenzyme A; Cytidine monophosphate; Cytidine triphosphate; Dihydroxyacetone phosphate; Glycerol 3-phosphate; Hydrogen Ion; Isotridecanoyl-CoA; LysoPA(i-13:0/0:0); NAD; NADH; PG(16:0/16:0); Phosphate; Pyrophosphate; Water

## References
PMID 16678169, PMID 21173190, PMID 22409430, PMID 18238778, PMID 16460752, PMID 24549054, PMID 7772607, PMID 14702039, PMID 17974005